17514 (SBRG/Pseudomonas_putida_GEMs): Citric Acid Cycle
Organism: an organism or community that the file does not name
10 reactions and 17 genes.
The model file names no subsystems; reactions are grouped by the subsystem or pathway that their identifiers have in BiGG, VMH, KEGG or MetaCyc, so a group may be only a fragment of its pathway.

1. fumarase, EC 4.2.1.2
   Fumarate + H2O <=> L-Malate  (cytosol)
   Genes: PP_1755 or PP_0897

2. malate dehydrogenase, EC 1.1.1.37
   L-Malate + NAD+ <=> H+ + NADH + Oxaloacetate  (cytosol)
   Genes: mdh or 12633_00729

3. citrate synthase, EC 2.3.3.1, 2.3.3.16, 2.3.3.3
   Acetyl-CoA + H2O + Oxaloacetate => Citrate + CoA + H+  (cytosol)
   Genes: PP_4194

4. aconitase half reaction A Citrate hydro lyase, EC 4.2.1.3
   Citrate <=> Cis-Aconitate + H2O  (cytosol)
   Genes: PP_2112 or PP_2339

5. aconitase half reaction B Isocitrate hydro lyase, EC 4.2.1.3
   Cis-Aconitate + H2O <=> Isocitrate  (cytosol)
   Genes: PP_2339 or PP_2112

6. isocitrate dehydrogenase NADP, EC 1.1.1.42
   Isocitrate + NADP+ => 2-Oxoglutarate + CO2 + NADPH  (cytosol)
   Genes: PP_4012 or 12633_03614

7. 2 Oxoglutarate dehydrogenase, EC 1.2.1.52, 1.2.4.2, 1.8.1.4
   2-Oxoglutarate + CoA + NAD+ => CO2 + NADH + Succinyl-CoA  (cytosol)
   Genes: PP_4189 and PP_4188 and PP_4187

8. succinyl CoA synthetase ADP forming, EC 6.2.1.5
   ATP + CoA + Succinate <=> ADP + Phosphate + Succinyl-CoA  (cytosol)
   Genes: PP_4186 and PP_4185

9. Malate dehydrogenase ubiquinone 8 as acceptor, EC 1.1.99.16
   L-Malate + Ubiquinone-8 => Oxaloacetate + Ubiquinol-8  (cytosol)
   Genes: PP_0751 or PP_1251 or PP_2925

10. Oxoglutarate dehydrogenase (dihydrolipoamide S-succinyltransferase), EC 2.3.1.61
   CoA + S Succinyldihydrolipoamide => Dihydrolipoamide + Succinyl-CoA  (cytosol)
   Genes: PP_4188